ROS detoxification in Escherichia coli P0304816 1
Subsystem of AGORA2 Escherichia coli P0304816 1, a genome-scale metabolic model of Escherichia coli P0304816 1, version 2.01. It holds 3 reactions and 7 genes.

reaction | equation | compartment | EC | gene rule | PMID
SPODM: Superoxide Dismutase | 2 H+ + 2 superoxide => Hydrogen peroxide + O2 | cytosol | 1.15.1.1 | ECP03048161_RS02225 or ECP03048161_RS15290 or (ECP03048161_RS23545 or ECP03048161_RS15335) | -
THIORDXi: hydrogen peroxide reductase (thioredoxin) | Hydrogen peroxide + Reduced thioredoxin => 2 H2O + Oxidized thioredoxin | cytosol | 1.11.1.7 | ECP03048161_RS02905 | -
r0010: Hydrogen-Peroxide:Hydrogen-Peroxide Oxidoreductase Ec:1.11.1.6 | 2 Hydrogen peroxide => 2 H2O + O2 | cytosol | 1.11.1.6 | ECP03048161_RS14905 or ECP03048161_RS02045 | -